NP_bin_45_pep (JianfengLiu1/Biohydrogen_GEMs_iMeta): Fatty acid activation
Organism: an organism or community that the file does not name
7 reactions and 2 genes.
The model file names no subsystems; reactions are grouped by the subsystem or pathway that their identifiers have in BiGG, VMH, KEGG or MetaCyc, so a group may be only a fragment of its pathway.

1. Fatty acid  CoA ligase  hexadecanoate, EC 6.2.1.3
   ATP + CoA + Hexadecanoate (n-C16:0) => AMP + Palmitoyl-CoA (n-C16:0CoA) + Diphosphate  (cytosol)
   Genes: NP_bin_45_GM000256 or NP_bin_45_GM001709

2. Fatty acid  CoA ligase  hexadecenoate
   ATP + CoA + Hexadecenoate (n-C16:1) => AMP + Hexadecenoyl-CoA (n-C16:1CoA) + Diphosphate  (cytosol)
   Genes: NP_bin_45_GM000256 or NP_bin_45_GM001709

3. Fatty acid  CoA ligase  octadecanoate, EC 6.2.1.3
   ATP + CoA + Octadecanoate (n-C18:0) => AMP + Diphosphate + Stearoyl-CoA (n-C18:0CoA)  (cytosol)
   Genes: NP_bin_45_GM000256

4. Fatty acid  CoA ligase  octadecenoate
   ATP + CoA + Octadecenoate (n-C18:1) => AMP + Octadecenoyl-CoA (n-C18:1CoA) + Diphosphate  (cytosol)
   Genes: NP_bin_45_GM000256 or NP_bin_45_GM001709

5. Fatty-acid--CoA ligase
   ATP + CoA + Vaccenic acid => AMP + Diphosphate + Vaccenyl coenzyme A  (cytosol)
   Genes: NP_bin_45_GM000256

6. Linoleic acid:CoA ligase (AMP-forming), EC 6.2.1.3
   ATP + CoA + Linoleic acid (all cis C18:2) n-6 => AMP + Linoleic coenzyme A + Diphosphate  (cytosol)
   Genes: NP_bin_45_GM000256

7. Fatty-acid--CoA ligase (octanoate), EC 6.2.1.3
   ATP + CoA + Octanoate (n-C8:0) => AMP + Octanoyl-CoA (n-C8:0CoA) + Diphosphate  (cytosol)
   Genes: NP_bin_45_GM000256